Pathway: Biosynthesis of secondary metabolites - Pseudoduganella flava (part 3 of 3)
KEGG pathway mfla01110
Organism: Pseudoduganella flava (Prokaryotes > Bacteria > Betaproteobacteria > Pseudoduganella)
The steps and any description are KEGG's general ones. This genome's genes are matched to them by orthology.

Further reactions
Ammonia <=> L-Glutamine. L-Glutamine + H2O <=> L-Glutamate + Ammonia (R00256, EC 6.3.5.5). Catalysed by carbamoyl-phosphate synthase large subunit: carB; carbamoyl-phosphate synthase small subunit: carA.
L-Proline <=> (S)-1-Pyrroline-5-carboxylate. L-Proline + NAD+ <=> (S)-1-Pyrroline-5-carboxylate + NADH + H+ (R01248, EC 1.5.1.2). Catalysed by pyrroline-5-carboxylate reductase: GO485_20635.
L-Proline <=> (S)-1-Pyrroline-5-carboxylate. L-Proline + NADP+ <=> (S)-1-Pyrroline-5-carboxylate + NADPH + H+ (R01251, EC 1.5.1.2). Catalysed by pyrroline-5-carboxylate reductase: GO485_20635.
L-Proline <=> (S)-1-Pyrroline-5-carboxylate. L-Proline + Quinone <=> (S)-1-Pyrroline-5-carboxylate + Hydroquinone (R01253, EC 1.5.5.2). Catalysed by RHH-type transcriptional regulator, proline utilization regulon repressor / proline dehydrogenase / delta 1-pyrroline-5-carboxylate dehydrogenase: putA (GO485_16065).
ATP + Glycerol <=> ADP + sn-Glycerol 3-phosphate (R00847, EC 2.7.1.30). Catalysed by glycerol kinase: glpK (GO485_20945).
Links D-Glyceraldehyde and D-Glycerate. D-Glyceraldehyde + NAD+ + H2O <=> D-Glycerate + NADH + H+ (R01752, EC 1.2.1.3). Catalysed by aldehyde dehydrogenase (NAD+): GO485_21460, GO485_24325.
CDP-diacylglycerol <=> Phosphatidylserine. CDP-diacylglycerol + L-Serine <=> CMP + Phosphatidylserine (R01800, EC 2.7.8.8). Catalysed by CDP-diacylglycerol---serine O-phosphatidyltransferase: pssA (GO485_07315), pssA (GO485_14460).
Phosphatidylserine <=> Phosphatidylethanolamine. Phosphatidylserine <=> Phosphatidylethanolamine + CO2 (R02055, EC 4.1.1.65). Catalysed by phosphatidylserine decarboxylase: psd (GO485_28235).
Phosphatidate <=> CDP-diacylglycerol. CTP + Phosphatidate <=> Diphosphate + CDP-diacylglycerol (R01799, EC 2.7.7.41). Catalysed by phosphatidate cytidylyltransferase: GO485_04230.
Phosphatidate <=> 1-Acyl-sn-glycerol 3-phosphate. Phosphatidate + CoA <=> 1-Acyl-sn-glycerol 3-phosphate + Acyl-CoA (R02241, EC 2.3.1.51). Catalysed by 1-acyl-sn-glycerol-3-phosphate acyltransferase: GO485_11735, GO485_11800.
1,2-Diacyl-sn-glycerol <=> Phosphatidate. ATP + 1,2-Diacyl-sn-glycerol <=> ADP + Phosphatidate (R02240, EC 2.7.1.107). Catalysed by diacylglycerol kinase (ATP): GO485_09865.
Phosphatidylcholine <=> (9Z,12Z,15Z)-Octadecatrienoic acid. Phosphatidylcholine + H2O <=> 1-Acyl-sn-glycero-3-phosphocholine + (9Z,12Z,15Z)-Octadecatrienoic acid (R07859, EC 3.1.1.4). Catalysed by phospholipase A1/A2: GO485_00790.
Phosphatidylcholine <=> (9Z,12Z,15Z)-Octadecatrienoic acid. Phosphatidylcholine + H2O <=> 2-Acyl-sn-glycero-3-phosphocholine + (9Z,12Z,15Z)-Octadecatrienoic acid (R07860, EC 3.1.1.32). Catalysed by phospholipase A1/A2: GO485_00790.
ADP <=> ATP. ATP + NDP <=> ADP + Nucleoside triphosphate (R00331, EC 2.7.4.6). Catalysed by nucleoside-diphosphate kinase: GO485_07785.
L-Glutamate 5-semialdehyde <=> L-Glutamyl 5-phosphate. L-Glutamate 5-semialdehyde + Orthophosphate + NADP+ <=> L-Glutamyl 5-phosphate + NADPH + H+ (R03313, EC 1.2.1.41). Catalysed by glutamate-5-semialdehyde dehydrogenase: GO485_13475.
N-Acetyl-L-glutamate 5-semialdehyde <=> N-Acetyl-L-glutamate 5-phosphate. N-Acetyl-L-glutamate 5-semialdehyde + Orthophosphate + NADP+ <=> N-Acetyl-L-glutamate 5-phosphate + NADPH + H+ (R03443, EC 1.2.1.38). Catalysed by N-acetyl-gamma-glutamyl-phosphate reductase: GO485_20305.
S-Adenosylmethioninamine + Putrescine <=> Spermidine. S-Adenosylmethioninamine + Putrescine <=> 5'-Methylthioadenosine + Spermidine (R01920, EC 2.5.1.16). Catalysed by spermidine synthase: GO485_16240, GO485_26205.
sn-Glycerol 3-phosphate <=> Glycerone phosphate. sn-Glycerol 3-phosphate + NAD+ <=> Glycerone phosphate + NADH + H+ (R00842, EC 1.1.1.94). Catalysed by glycerol-3-phosphate dehydrogenase (NAD(P)+): GO485_17465.
sn-Glycerol 3-phosphate <=> Glycerone phosphate. sn-Glycerol 3-phosphate + NADP+ <=> Glycerone phosphate + NADPH + H+ (R00844, EC 1.1.1.94). Catalysed by glycerol-3-phosphate dehydrogenase (NAD(P)+): GO485_17465.
sn-Glycerol 3-phosphate <=> Glycerone phosphate. sn-Glycerol 3-phosphate + FAD <=> Glycerone phosphate + FADH2 (R00848, EC 1.1.5.3). Catalysed by glycerol-3-phosphate dehydrogenase: GO485_06615, GO485_29740.
sn-Glycerol 3-phosphate <=> 1-Acyl-sn-glycerol 3-phosphate. Acyl phosphate + sn-Glycerol 3-phosphate <=> 1-Acyl-sn-glycerol 3-phosphate + Orthophosphate (R12241, EC 2.3.1.275). Catalysed by acyl phosphate:glycerol-3-phosphate acyltransferase: plsY (GO485_11405).
D-Ribulose 5-phosphate <=> D-Xylulose 5-phosphate (R01529, EC 5.1.3.1). Catalysed by ribulose-phosphate 3-epimerase: GO485_19715.
2-Polyprenyl-6-methoxyphenol <=> 2-Polyprenyl-6-methoxy-1,4-benzoquinone. 2-Polyprenyl-6-methoxyphenol + Oxygen <=> 2-Polyprenyl-6-methoxy-1,4-benzoquinone + H2O (R08773, EC 1.14.13.-). Catalysed by 2-octaprenyl-6-methoxyphenol hydroxylase: GO485_13640.
2-Polyprenyl-6-methoxy-1,4-benzoquinone <=> 2-Polyprenyl-3-methyl-6-methoxy-1,4-benzoquinone. 2-Polyprenyl-6-methoxy-1,4-benzoquinone + S-Adenosyl-L-methionine <=> 2-Polyprenyl-3-methyl-6-methoxy-1,4-benzoquinone + S-Adenosyl-L-homocysteine (R08774). Catalysed by demethylmenaquinone methyltransferase / 2-methoxy-6-polyprenyl-1,4-benzoquinol methylase: ubiE.
2-Polyprenyl-3-methyl-6-methoxy-1,4-benzoquinone <=> 2-Polyprenyl-3-methyl-5-hydroxy-6-methoxy-1,4-benzoquinone. 2-Polyprenyl-3-methyl-6-methoxy-1,4-benzoquinone + Reduced acceptor + Oxygen <=> 2-Polyprenyl-3-methyl-5-hydroxy-6-methoxy-1,4-benzoquinone + Acceptor + H2O (R08775, EC 1.14.13.-). Catalysed by 3-demethoxyubiquinol 3-hydroxylase: coq7.
D-Fructose 6-phosphate <=> D-Fructose 1,6-bisphosphate. ATP + D-Fructose 6-phosphate <=> ADP + D-Fructose 1,6-bisphosphate (R00756, EC 2.7.1.11). Catalysed by ATP-dependent phosphofructokinase / diphosphate-dependent phosphofructokinase: GO485_02390, GO485_13020.
D-Fructose 1,6-bisphosphate <=> Glycerone phosphate + D-Glyceraldehyde 3-phosphate (R01068, EC 4.1.2.13). Catalysed by fructose-bisphosphate aldolase, class II: GO485_12885.
D-Glyceraldehyde 3-phosphate <=> Glycerone phosphate (R01015, EC 5.3.1.1). Catalysed by triosephosphate isomerase (TIM): GO485_07175.
D-Glyceraldehyde 3-phosphate <=> 3-Phospho-D-glyceroyl phosphate. D-Glyceraldehyde 3-phosphate + Orthophosphate + NAD+ <=> 3-Phospho-D-glyceroyl phosphate + NADH + H+ (R01061, EC 1.2.1.12). Catalysed by glyceraldehyde 3-phosphate dehydrogenase (phosphorylating): gap (GO485_21960).
D-Glyceraldehyde 3-phosphate + D-Fructose 6-phosphate <=> D-Erythrose 4-phosphate + D-Xylulose 5-phosphate. D-Fructose 6-phosphate + D-Glyceraldehyde 3-phosphate <=> D-Erythrose 4-phosphate + D-Xylulose 5-phosphate (R01067, EC 2.2.1.1). Catalysed by transketolase: tkt (GO485_21955).
D-Glyceraldehyde 3-phosphate + Sedoheptulose 7-phosphate <=> D-Xylulose 5-phosphate + D-Ribose 5-phosphate. Sedoheptulose 7-phosphate + D-Glyceraldehyde 3-phosphate <=> D-Ribose 5-phosphate + D-Xylulose 5-phosphate (R01641, EC 2.2.1.1). Catalysed by transketolase: tkt.
D-Ribose 5-phosphate <=> 5-Phospho-alpha-D-ribose 1-diphosphate. ATP + D-Ribose 5-phosphate <=> AMP + 5-Phospho-alpha-D-ribose 1-diphosphate (R01049, EC 2.7.6.1). Catalysed by ribose-phosphate pyrophosphokinase: prs (GO485_00840), prs (GO485_05530), prs (GO485_18510).
D-Ribose 5-phosphate <=> D-Ribulose 5-phosphate (R01056, EC 5.3.1.6). Catalysed by ribose 5-phosphate isomerase A: rpiA (GO485_09085).
D-Glyceraldehyde 3-phosphate + Sedoheptulose 7-phosphate <=> D-Erythrose 4-phosphate + D-Fructose 6-phosphate. Sedoheptulose 7-phosphate + D-Glyceraldehyde 3-phosphate <=> D-Erythrose 4-phosphate + D-Fructose 6-phosphate (R08575, EC 2.2.1.2). Catalysed by transaldolase: tal (GO485_09245).
D-Fructose 6-phosphate <=> D-Fructose 1,6-bisphosphate. D-Fructose 1,6-bisphosphate + H2O <=> D-Fructose 6-phosphate + Orthophosphate (R00762, EC 3.1.3.11). Catalysed by fructose-1,6-bisphosphatase I: GO485_10830.
D-Fructose 6-phosphate <=> D-Fructose 1,6-bisphosphate. Diphosphate + D-Fructose 6-phosphate <=> Orthophosphate + D-Fructose 1,6-bisphosphate (R00764, EC 2.7.1.90). Catalysed by ATP-dependent phosphofructokinase / diphosphate-dependent phosphofructokinase: GO485_02390, GO485_13020.
L-2-Aminoadipate <=> 2-Oxoadipate. L-2-Aminoadipate + 2-Oxoglutarate <=> 2-Oxoadipate + L-Glutamate (R01939, EC 2.6.1.39). Catalysed by 2-aminoadipate transaminase: GO485_06600.
2-Oxoadipate <=> Glutaryl-CoA. 2-Oxoadipate + CoA + NAD+ <=> Glutaryl-CoA + CO2 + NADH + H+ (R01933, EC 1.2.1.-). Catalysed by dihydrolipoyl dehydrogenase: lpdA, GO485_14985; 2-oxoglutarate dehydrogenase E2 component (dihydrolipoamide succinyltransferase): odhB.
Glutaryl-CoA <=> Crotonoyl-CoA. Glutaryl-CoA + Electron-transferring flavoprotein <=> Crotonoyl-CoA + Reduced electron-transferring flavoprotein + CO2 (R02488, EC 1.3.8.6). Catalysed by glutaryl-CoA dehydrogenase: GO485_12845.
Indole <=> L-Tryptophan. L-Serine + Indole <=> L-Tryptophan + H2O (R00674, EC 4.2.1.20). Catalysed by tryptophan synthase alpha chain: GO485_08560; tryptophan synthase beta chain: trpB.
S-Adenosyl-L-methionine <=> S-Adenosylmethioninamine. S-Adenosyl-L-methionine + H+ <=> S-Adenosylmethioninamine + CO2 (R00178, EC 4.1.1.50). Catalysed by S-adenosylmethionine decarboxylase: speD (GO485_16220).
L-Arginine <=> Agmatine. L-Arginine <=> Agmatine + CO2 (R00566, EC 4.1.1.19). Catalysed by arginine decarboxylase: GO485_29900.
Prephenate <=> 3-(4-Hydroxyphenyl)pyruvate. Prephenate + NAD+ <=> 3-(4-Hydroxyphenyl)pyruvate + CO2 + NADH + H+ (R01728, EC 1.3.1.12). Catalysed by prephenate dehydrogenase: GO485_23265.
Isocitrate <=> Oxalosuccinate. Isocitrate + NADP+ <=> Oxalosuccinate + NADPH + H+ (R01899, EC 1.1.1.42). Catalysed by isocitrate dehydrogenase: GO485_15890, GO485_24025.
Oxalosuccinate <=> 2-Oxoglutarate. Oxalosuccinate <=> 2-Oxoglutarate + CO2 (R00268, EC 1.1.1.42). Catalysed by isocitrate dehydrogenase: GO485_15890, GO485_24025.
(S)-Malate <=> Oxaloacetate. (S)-Malate + Quinone <=> Oxaloacetate + Hydroquinone (R00361, EC 1.1.5.4). Catalysed by malate dehydrogenase (quinone): mqo (GO485_08910).
(S)-Malate <=> Fumarate. (S)-Malate <=> Fumarate + H2O (R01082, EC 4.2.1.2). Catalysed by fumarate hydratase, class I: GO485_22295; fumarate hydratase, class II: fumC (GO485_23090).
D-Glucose 1-phosphate <=> alpha-D-Glucose 6-phosphate (R00959, EC 5.4.2.2). Catalysed by phosphoglucomutase: GO485_10480; phosphomannomutase / phosphoglucomutase: GO485_11760.
alpha-D-Glucose 6-phosphate <=> beta-D-Glucose 6-phosphate (R02739, EC 5.1.3.15, 5.3.1.9). Catalysed by glucose-6-phosphate 1-epimerase: GO485_11505; glucose-6-phosphate isomerase: GO485_09185.
beta-D-Glucose 6-phosphate <=> D-Glucono-1,5-lactone 6-phosphate. beta-D-Glucose 6-phosphate + NADP+ <=> D-Glucono-1,5-lactone 6-phosphate + NADPH + H+ (R02736, EC 1.1.1.363, 1.1.1.49). Catalysed by glucose-6-phosphate 1-dehydrogenase: zwf (GO485_09195), zwf (GO485_22360).
beta-D-Glucose 6-phosphate <=> D-Glucono-1,5-lactone 6-phosphate. beta-D-Glucose 6-phosphate + NAD+ <=> D-Glucono-1,5-lactone 6-phosphate + NADH + H+ (R10907, EC 1.1.1.363). Catalysed by glucose-6-phosphate 1-dehydrogenase: zwf.
alpha-D-Glucose 6-phosphate <=> beta-D-Fructose 6-phosphate (R02740, EC 5.3.1.9). Catalysed by glucose-6-phosphate isomerase: GO485_09185.
alpha-D-Glucose 6-phosphate <=> D-Fructose 6-phosphate (R13199, EC 5.3.1.9). Catalysed by glucose-6-phosphate isomerase: GO485_09185.
D-Glucose 1-phosphate <=> D-Glucose 6-phosphate (R08639, EC 5.4.2.2). Catalysed by phosphoglucomutase: GO485_10480; phosphomannomutase / phosphoglucomutase: GO485_11760.
D-Glucose 6-phosphate <=> D-Glucose. ATP + D-Glucose <=> ADP + D-Glucose 6-phosphate (R00299, EC 2.7.1.2). Catalysed by glucokinase: GO485_10425, GO485_22060.
D-Glucono-1,5-lactone <=> D-Gluconic acid. D-Glucono-1,5-lactone + H2O <=> D-Gluconic acid (R01519, EC 3.1.1.17). Catalysed by gluconolactonase: GO485_25490.
D-Gluconic acid <=> 6-Phospho-D-gluconate. ATP + D-Gluconic acid <=> ADP + 6-Phospho-D-gluconate (R01737, EC 2.7.1.12). Catalysed by gluconokinase: GO485_27440.
D-Glucose 6-phosphate <=> D-Fructose 6-phosphate (R00771, EC 5.3.1.9). Catalysed by glucose-6-phosphate isomerase: GO485_09185.
1D-myo-Inositol 3-phosphate <=> myo-Inositol. 1D-myo-Inositol 3-phosphate + H2O <=> myo-Inositol + Orthophosphate (R01187, EC 3.1.3.25). Catalysed by myo-inositol-1(or 4)-monophosphatase: GO485_25300.
Starch <=> D-Glucose 1-phosphate. Starch + Orthophosphate <=> Amylose + D-Glucose 1-phosphate (R02111, EC 2.4.1.1). Catalysed by pullulanase: GO485_10470.
Starch <=> Maltose + Dextrin. Starch <=> Dextrin + Maltose (R02112, EC 3.2.1.1). Catalysed by alpha-amylase: GO485_10475, GO485_27215.
Maltodextrin <=> Maltose. Maltodextrin + H2O <=> Maltose (R11262, EC 3.2.1.1). Catalysed by alpha-amylase: GO485_10475, GO485_27215.
alpha,alpha-Trehalose <=> D-Glucose. alpha,alpha-Trehalose + Orthophosphate <=> D-Glucose + beta-D-Glucose 1-phosphate (R02727, EC 2.4.1.64). Catalysed by alpha,alpha-trehalose phosphorylase: GO485_17160.
L-Homoserine <=> O-Succinyl-L-homoserine. Succinyl-CoA + L-Homoserine <=> CoA + O-Succinyl-L-homoserine (R01777, EC 2.3.1.46). Catalysed by homoserine O-acetyltransferase/O-succinyltransferase: GO485_19980.
Succinate <=> Succinyl-CoA. ATP + Succinate + CoA <=> ADP + Orthophosphate + Succinyl-CoA (R00405, EC 6.2.1.5). Catalysed by succinyl-CoA synthetase alpha subunit: sucD (GO485_12965); succinyl-CoA synthetase beta subunit: sucC (GO485_12970).
Succinate <=> Fumarate. Quinone + Succinate <=> Hydroquinone + Fumarate (R02164, EC 1.3.5.1). Catalysed by succinate dehydrogenase flavoprotein subunit: GO485_07960; succinate dehydrogenase iron-sulfur subunit: sdhB (GO485_07955); succinate dehydrogenase cytochrome b subunit: sdhC (GO485_07970); succinate dehydrogenase membrane anchor subunit: sdhD (GO485_07965).
Succinate <=> Succinyl-CoA. Succinyl-CoA + Acetate <=> Acetyl-CoA + Succinate (R10343, EC 2.8.3.18). Catalysed by succinyl-CoA:acetate CoA-transferase: GO485_08045.
L-Threonine <=> Glycine. L-Threonine <=> Glycine + Acetaldehyde (R00751, EC 4.1.2.48). Catalysed by threonine aldolase: ltaE (GO485_07380).
L-Threonine <=> 2-Oxobutanoate. L-Threonine <=> 2-Oxobutanoate + Ammonia (R00996, EC 4.3.1.19). Catalysed by threonine dehydratase: GO485_06585, ilvA.
Links Echinenone and 3'-Hydroxyechinenone. Echinenone + 2 Reduced ferredoxin + H+ + Oxygen <=> 3'-Hydroxyechinenone + 2 Oxidized ferredoxin + H2O (R07561, EC 1.14.15.24). Catalysed by beta-carotene 3-hydroxylase: GO485_19140.
Links 3'-Hydroxyechinenone and Adonixanthin. 3'-Hydroxyechinenone + 2 Reduced ferredoxin + H+ + Oxygen <=> Adonixanthin + 2 Oxidized ferredoxin + H2O (R07569, EC 1.14.15.24). Catalysed by beta-carotene 3-hydroxylase: GO485_19140.
Echinenone <=> 3-Hydroxyechinenone. Echinenone + 2 Reduced ferredoxin + H+ + Oxygen <=> 3-Hydroxyechinenone + 2 Oxidized ferredoxin + H2O (R07562, EC 1.14.15.24). Catalysed by beta-carotene 3-hydroxylase: GO485_19140.
3-Hydroxyechinenone <=> Adonixanthin. 3-Hydroxyechinenone + 2 Reduced ferredoxin + H+ + Oxygen <=> Adonixanthin + 2 Oxidized ferredoxin + H2O (R07570, EC 1.14.15.24). Catalysed by beta-carotene 3-hydroxylase: GO485_19140.
Zeaxanthin <=> Zeaxanthin diglucoside. Zeaxanthin + 2 UDP-glucose <=> Zeaxanthin diglucoside + 2 UDP (R07574, EC 2.4.1.276). Catalysed by zeaxanthin glucosyltransferase: GO485_19160.
Penicillin <=> 6-Aminopenicillanate. Penicillin + H2O <=> Carboxylate + 6-Aminopenicillanate (R02170, EC 3.5.1.11). Catalysed by penicillin G amidase: GO485_05365.
Penicillin <=> Penicilloic acid. Penicillin + H2O <=> Penicilloic acid (R06363, EC 3.5.2.6). Catalysed by beta-lactamase class A: bla (GO485_27985).
Fe-coproporphyrin III <=> Coproporphyrin III. Fe-coproporphyrin III + 2 H+ <=> Coproporphyrin III + Fe2+ (R11329, EC 4.99.1.9). Catalysed by protoporphyrin/coproporphyrin ferrochelatase: GO485_13235.
Aminofructose 6-phosphate <=> Iminoerythrose 4-phosphate. Aminofructose 6-phosphate + D-Ribose 5-phosphate <=> Iminoerythrose 4-phosphate + Sedoheptulose 7-phosphate (R06590, EC 2.2.1.1). Catalysed by transketolase: tkt.
AMP <=> ADP. ATP + AMP <=> 2 ADP (R00127, EC 2.7.4.3). Catalysed by adenylate kinase: GO485_23680.
IMP <=> 1-(5'-Phosphoribosyl)-5-formamido-4-imidazolecarboxamide. IMP + H2O <=> 1-(5'-Phosphoribosyl)-5-formamido-4-imidazolecarboxamide (R01127, EC 3.5.4.10). Catalysed by phosphoribosylaminoimidazolecarboxamide formyltransferase / IMP cyclohydrolase: purH (GO485_20380).
IMP <=> Xanthosine 5'-phosphate. IMP + NAD+ + H2O <=> Xanthosine 5'-phosphate + NADH + H+ (R01130, EC 1.1.1.205). Catalysed by IMP dehydrogenase: guaB (GO485_04035).
Xanthosine 5'-phosphate <=> Xanthine. Xanthosine 5'-phosphate + Diphosphate <=> Xanthine + 5-Phospho-alpha-D-ribose 1-diphosphate (R02142, EC 2.4.2.8). Catalysed by hypoxanthine phosphoribosyltransferase: GO485_16435.
Xanthosine 5'-phosphate <=> Xanthosine. Xanthosine 5'-phosphate + H2O <=> Xanthosine + Orthophosphate (R02719, EC 3.1.3.5). Catalysed by 5'-nucleotidase: GO485_21290; 5'/3'-nucleotidase: surE (GO485_07825).
Xanthosine <=> Xanthine. Xanthosine + Orthophosphate <=> Xanthine + alpha-D-Ribose 1-phosphate (R02297, EC 2.4.2.1). Catalysed by purine-nucleoside phosphorylase: xapA (GO485_21445).
L-Asparagine <=> L-Aspartate. L-Asparagine + H2O <=> L-Aspartate + Ammonia (R00485, EC 3.5.1.1). Catalysed by L-asparaginase: GO485_14790; L-asparaginase / beta-aspartyl-peptidase: GO485_01650.
Sulfate <=> Adenylyl sulfate. ATP + Sulfate <=> Diphosphate + Adenylyl sulfate (R00529, EC 2.7.7.4). Catalysed by sulfate adenylyltransferase subunit 1: GO485_24185; sulfate adenylyltransferase subunit 2: cysD (GO485_24190).
L-Asparagine <=> L-Aspartate. ATP + L-Aspartate + L-Glutamine + H2O <=> AMP + Diphosphate + L-Asparagine + L-Glutamate (R00578, EC 6.3.5.4). Catalysed by asparagine synthase (glutamine-hydrolysing): GO485_16920, GO485_17065.
Ethanol <=> Acetaldehyde. Ethanol + NADP+ <=> Acetaldehyde + NADPH + H+ (R00746, EC 1.1.1.2). Catalysed by alcohol dehydrogenase (NADP+): GO485_02275.
Ethanol <=> Acetaldehyde. Ethanol + NAD+ <=> Acetaldehyde + NADH + H+ (R00754, EC 1.1.1.1). Catalysed by S-(hydroxymethyl)glutathione dehydrogenase / alcohol dehydrogenase: GO485_20475, GO485_24995; alcohol dehydrogenase, propanol-preferring: GO485_02105.
5-Phosphoribosylamine <=> 5-Phospho-alpha-D-ribose 1-diphosphate. 5-Phosphoribosylamine + Diphosphate + L-Glutamate <=> L-Glutamine + 5-Phospho-alpha-D-ribose 1-diphosphate + H2O (R01072, EC 2.4.2.14). Catalysed by amidophosphoribosyltransferase: purF (GO485_08535).
L-Leucine <=> 4-Methyl-2-oxopentanoate. L-Leucine + 2-Oxoglutarate <=> 4-Methyl-2-oxopentanoate + L-Glutamate (R01090, EC 2.6.1.42). Catalysed by branched-chain amino acid aminotransferase: GO485_05695.
Butanoyl-CoA <=> Crotonoyl-CoA. Butanoyl-CoA + FAD <=> FADH2 + Crotonoyl-CoA (R01175, EC 1.3.8.1, 1.3.8.7). Catalysed by butyryl-CoA dehydrogenase: GO485_15265; acyl-CoA dehydrogenase: GO485_26095.
alpha-D-Glucose <=> beta-D-Glucose (R01602, EC 5.1.3.3). Catalysed by aldose 1-epimerase: GO485_05475, GO485_05785, GO485_12660.
beta-D-Glucose <=> beta-D-Glucose 6-phosphate. ATP + beta-D-Glucose <=> ADP + beta-D-Glucose 6-phosphate (R01600, EC 2.7.1.2). Catalysed by glucokinase: GO485_10425, GO485_22060.
Apo-[acyl-carrier protein] <=> Acyl-carrier protein. CoA + Apo-[acyl-carrier protein] <=> Adenosine 3',5'-bisphosphate + Acyl-carrier protein (R01625, EC 2.7.8.7). Catalysed by holo-[acyl-carrier protein] synthase: GO485_05980; enterobactin synthetase component D / holo-[acyl-carrier protein] synthase: GO485_27390.
alpha-D-Glucose <=> alpha-D-Glucose 6-phosphate. ATP + alpha-D-Glucose <=> ADP + alpha-D-Glucose 6-phosphate (R01786, EC 2.7.1.2). Catalysed by glucokinase: GO485_10425, GO485_22060.
Bilirubin beta-diglucuronide <=> D-Urobilinogen. Bilirubin beta-diglucuronide + 2 H2O + 3 Reduced acceptor <=> D-Urobilinogen + 2 D-Glucuronate + 3 Acceptor (R04979, EC 3.2.1.31). Catalysed by beta-glucuronidase: GO485_13325, GO485_27400.
Prunasin <=> Mandelonitrile. Prunasin + H2O <=> Mandelonitrile + D-Glucose (R02558, EC 3.2.1.21). Catalysed by beta-glucosidase: GO485_05755, GO485_05890, GO485_07230, GO485_13320, GO485_13650, GO485_23475, GO485_28755; beta-glucosidase: GO485_10200, GO485_13660, GO485_23370, GO485_29615.
Prunasin <=> Amygdalin. Prunasin + D-Glucose <=> Amygdalin + H2O (R02985, EC 3.2.1.21). Catalysed by beta-glucosidase: GO485_05755, GO485_05890, GO485_07230, GO485_13320, GO485_13650, GO485_23475, GO485_28755; beta-glucosidase: GO485_10200, GO485_13660, GO485_23370, GO485_29615.
(S)-2-Methylbutanoyl-CoA <=> 2-Methylbut-2-enoyl-CoA. (S)-2-Methylbutanoyl-CoA + Acceptor <=> 2-Methylbut-2-enoyl-CoA + Reduced acceptor (R03172, EC 1.3.8.1, 1.3.8.7). Catalysed by butyryl-CoA dehydrogenase: GO485_15265; acyl-CoA dehydrogenase: GO485_26095.
5-Phosphoribosylamine <=> 5'-Phosphoribosylglycinamide. ATP + 5-Phosphoribosylamine + Glycine <=> ADP + Orthophosphate + 5'-Phosphoribosylglycinamide (R04144, EC 6.3.4.13). Catalysed by phosphoribosylamine---glycine ligase: purD (GO485_10870).
5'-Phosphoribosylglycinamide <=> 5'-Phosphoribosyl-N-formylglycinamide. 10-Formyltetrahydrofolate + 5'-Phosphoribosylglycinamide <=> Tetrahydrofolate + 5'-Phosphoribosyl-N-formylglycinamide (R04325, EC 2.1.2.2). Catalysed by phosphoribosylglycinamide formyltransferase 1: GO485_10050.
5'-Phosphoribosyl-N-formylglycinamide <=> 2-(Formamido)-N1-(5'-phosphoribosyl)acetamidine. ATP + 5'-Phosphoribosyl-N-formylglycinamide + L-Glutamine + H2O <=> ADP + Orthophosphate + 2-(Formamido)-N1-(5'-phosphoribosyl)acetamidine + L-Glutamate (R04463, EC 6.3.5.3). Catalysed by phosphoribosylformylglycinamidine synthase: purL (GO485_01345).
2-(Formamido)-N1-(5'-phosphoribosyl)acetamidine <=> Aminoimidazole ribotide. ATP + 2-(Formamido)-N1-(5'-phosphoribosyl)acetamidine <=> ADP + Orthophosphate + Aminoimidazole ribotide (R04208, EC 6.3.3.1). Catalysed by phosphoribosylformylglycinamidine cyclo-ligase: purM (GO485_13035).
Aminoimidazole ribotide <=> 5-Carboxyamino-1-(5-phospho-D-ribosyl)imidazole. ATP + Aminoimidazole ribotide + HCO3- <=> ADP + Orthophosphate + 5-Carboxyamino-1-(5-phospho-D-ribosyl)imidazole (R07404, EC 6.3.4.18). Catalysed by 5-(carboxyamino)imidazole ribonucleotide synthase: GO485_12870.
5-Carboxyamino-1-(5-phospho-D-ribosyl)imidazole <=> 1-(5-Phospho-D-ribosyl)-5-amino-4-imidazolecarboxylate (R07405, EC 5.4.99.18). Catalysed by 5-(carboxyamino)imidazole ribonucleotide mutase: purE (GO485_12875).
1-(5-Phospho-D-ribosyl)-5-amino-4-imidazolecarboxylate <=> 1-(5'-Phosphoribosyl)-5-amino-4-(N-succinocarboxamide)-imidazole. ATP + 1-(5-Phospho-D-ribosyl)-5-amino-4-imidazolecarboxylate + L-Aspartate <=> ADP + Orthophosphate + 1-(5'-Phosphoribosyl)-5-amino-4-(N-succinocarboxamide)-imidazole (R04591, EC 6.3.2.6). Catalysed by phosphoribosylaminoimidazole-succinocarboxamide synthase: GO485_12880.
1-(5'-Phosphoribosyl)-5-amino-4-(N-succinocarboxamide)-imidazole <=> 1-(5'-Phosphoribosyl)-5-amino-4-imidazolecarboxamide. 1-(5'-Phosphoribosyl)-5-amino-4-(N-succinocarboxamide)-imidazole <=> Fumarate + 1-(5'-Phosphoribosyl)-5-amino-4-imidazolecarboxamide (R04559, EC 4.3.2.2). Catalysed by adenylosuccinate lyase: purB (GO485_13790).
1-(5'-Phosphoribosyl)-5-amino-4-imidazolecarboxamide <=> 1-(5'-Phosphoribosyl)-5-formamido-4-imidazolecarboxamide. 10-Formyltetrahydrofolate + 1-(5'-Phosphoribosyl)-5-amino-4-imidazolecarboxamide <=> Tetrahydrofolate + 1-(5'-Phosphoribosyl)-5-formamido-4-imidazolecarboxamide (R04560, EC 2.1.2.3). Catalysed by phosphoribosylaminoimidazolecarboxamide formyltransferase / IMP cyclohydrolase: purH.
2-Octaprenyl-6-methoxy-1,4-benzoquinone <=> 2-Octaprenyl-3-methyl-6-methoxy-1,4-benzoquinone. 2-Octaprenyl-6-methoxy-1,4-benzoquinone + S-Adenosyl-L-methionine <=> 2-Octaprenyl-3-methyl-6-methoxy-1,4-benzoquinone + S-Adenosyl-L-homocysteine (R04990). Catalysed by demethylmenaquinone methyltransferase / 2-methoxy-6-polyprenyl-1,4-benzoquinol methylase: ubiE.
Ethanol <=> Acetaldehyde. Ethanol + 2 Ferricytochrome c <=> 2 Ferrocytochrome c + Acetaldehyde + 2 H+ (R05198, EC 1.1.2.8). Catalysed by alcohol dehydrogenase (cytochrome c): GO485_14335.
2-Octaprenyl-3-methyl-5-hydroxy-6-methoxy-1,4-benzoquinone <=> Ubiquinone-8. 2-Octaprenyl-3-methyl-5-hydroxy-6-methoxy-1,4-benzoquinone + S-Adenosyl-L-methionine <=> Ubiquinone-8 + S-Adenosyl-L-homocysteine (R05614, EC 2.1.1.64). Catalysed by 2-polyprenyl-6-hydroxyphenyl methylase / 3-demethylubiquinone-9 3-methyltransferase: ubiG.
UDP-glucose <=> D-Glucose 1-phosphate. UTP + D-Glucose 1-phosphate <=> Diphosphate + UDP-glucose (R00289, EC 2.7.7.9). Catalysed by UTP--glucose-1-phosphate uridylyltransferase: galU (GO485_04370); UTP---glucose-1-phosphate uridylyltransferase: GO485_23890.
D-Fructose <=> D-Fructose 6-phosphate. ATP + D-Fructose <=> ADP + D-Fructose 6-phosphate (R00760, EC 2.7.1.4). Catalysed by fructokinase: GO485_03885, GO485_07250, GO485_13780, GO485_21150.
Sucrose <=> D-Fructose. Sucrose + H2O <=> D-Fructose + D-Glucose (R00801, EC 3.2.1.20, 3.2.1.26). Catalysed by alpha-glucosidase: GO485_05450, GO485_10430; beta-fructofuranosidase: GO485_03900.
Prephytoene diphosphate <=> all-trans-Phytoene + Diphosphate (R07270, EC 2.5.1.32). Catalysed by 15-cis-phytoene synthase: hpnD, GO485_19145.
Enzyme N6-(dihydrolipoyl)lysine + NAD+ <=> Enzyme N6-(lipoyl)lysine + NADH + H+ (R07618, EC 1.8.1.4). Catalysed by dihydrolipoyl dehydrogenase: lpdA, GO485_14985.

Other genes on the map
plsX (GO485_06070): phosphate acyltransferase PlsX [K03621; EC 2.3.1.274]
GO485_02360: sterol-binding protein [K24843]
GO485_03140: IucA/IucC family siderophore biosynthesis protein [K28704; EC 6.3.2.-]
GO485_03145: type III PLP-dependent enzyme [K28705; EC 4.1.1.-]

Modules complete in this genome
Valine/isoleucine biosynthesis, pyruvate => valine / 2-oxobutanoate => isoleucine (M00019)
Cysteine biosynthesis, serine => cysteine (M00021)
Shikimate pathway, phosphoenolpyruvate + erythrose-4P => chorismate (M00022)
Tryptophan biosynthesis, chorismate => tryptophan (M00023)
Phenylalanine biosynthesis, chorismate => phenylpyruvate => phenylalanine (M00024)
Riboflavin biosynthesis, plants and bacteria, GTP => riboflavin/FMN/FAD (M00125)
Histidine biosynthesis, PRPP => histidine (M00026)
Glyoxylate cycle (M00012)
Ubiquinone biosynthesis, prokaryotes, chorismate (+ polyprenyl-PP) => ubiquinol (M00117)
Threonine biosynthesis, aspartate => homoserine => threonine (M00018)
Heme biosynthesis, plants and bacteria, glutamate => heme (M00121)
Lycopene biosynthesis, geranylgeranyl-PP => lycopene (M00097)
Leucine biosynthesis, 2-oxoisovalerate => 2-oxoisocaproate (M00432)
dTDP-L-Rha biosynthesis, Glc-1P => dTDP-L-Rha (M00793)
Ubiquinone biosynthesis, O2-independent, prokaryotes, chorismate (+ polyprenyl-PP) => ubiquinol (M00989)
Achromobactin biosynthesis, serine + citrate => achromobactin (M01058)
Zeaxanthin biosynthesis, lycopene => beta-carotene => zeaxanthin (M01045)
